Fructose and mannose metabolism in an organism or community that the file does not name
Subsystem of SRR9220087.asm1 (Gibbons-Lab/2021_microbiome_course_data), a genome-scale metabolic model of an organism or community that the file does not name. It holds 8 reactions and 6 genes.
The model file names no subsystems; reactions are grouped by the subsystem or pathway that their identifiers have in BiGG, VMH, KEGG or MetaCyc, so a group may be only a fragment of its pathway.

reaction | equation | compartment | EC | gene rule | PMID
A6PAG | ATP + D-Galactose → ADP + D-Galactose 6-phosphate + H+ | cytosol | - | k141_52_77 | -
A6PAG2 | ATP + Beta D-Galactose → ADP + D-Galactose 6-phosphate + H+ | cytosol | - | k141_52_77 | -
ABFPT2 | ATP + Beta-D-fructose → ADP + D-Fructose 6-phosphate + H+ | cytosol | - | - | -
CD6P | CTP + D-Fructose 6-phosphate → CDP + D-Fructose 1,6-bisphosphate + H+ | cytosol | - | k141_74_167 | -
ID6P | D-Fructose 6-phosphate + ITP → D-Fructose 1,6-bisphosphate + H+ + IDP | cytosol | - | k141_74_167 | -
r0191: UTP:D-fructose-6-phosphate 1-phosphotransferase EC:2.7.1.11 | D-Fructose 6-phosphate + UTP → D-Fructose 1,6-bisphosphate + H+ + UDP | cytosol | - | k141_74_167 | -
FBA2: D Fructose 1 phosphate D glyceraldehyde 3 phosphate lyase | D-Fructose 1-phosphate ⇌ Dihydroxyacetone phosphate + D-Glyceraldehyde | cytosol | 4.1.2.13 | k141_22_7 or k141_52_18 | -
MAN1PT: Mannose 1 phosphate guanylyltransferase | GTP + H+ + D-Mannose 1-phosphate → GDP-D-mannose + Diphosphate | cytosol | 2.7.7.13 | k141_60_7 or k141_74_47 | -